One subsystem of universe_draft (cdanielmachado/carveme), a genome-scale metabolic model of an organism or community that the file does not name: 3 reactions.
The model file names no subsystems; reactions are grouped by the subsystem or pathway that their identifiers have in BiGG, VMH, KEGG or MetaCyc, so a group may be only a fragment of its pathway.

- ATP + L-Glutamate + Ammonium <=> ADP + H+ + Phosphate + L-Glutamine in the mitochondria. Glutamate---ammonia ligase, mitochondria (EC 6.3.1.2), no gene assigned.
- ATP + L-Glutamate + Ammonium <=> ADP + L-Glutamine + H+ + Phosphate in the chloroplast. Glutamate---ammonia ligase, chloroplast (EC 6.3.1.2), no gene assigned.
- 2-Oxoglutarate + L-Glutamine + H+ + Nicotinamide adenine dinucleotide - reduced <=> 2 L-Glutamate + Nicotinamide adenine dinucleotide in the chloroplast. Glutamate synthase (NADH) (EC 1.4.1.14), no gene assigned.

Subsystem: Glutamate metabolism;Nitrogen metabolism